Protein export - Shewanella baltica OS678
KEGG pathway sbt03060
Organism: Shewanella baltica OS678 (Prokaryotes > Bacteria > other Gammaproteobacteria > Shewanella)
Derived from the reference map by orthology, which does not show that the pathway is active here.
Class: Genetic Information Processing > Folding, sorting and degradation

[Genes]
- Sbal678_0225: preprotein translocase, SecY subunit [K03076]
- Sbal678_0192: preprotein translocase, SecE subunit [K03073]
- Sbal678_3435: preprotein translocase, SecG subunit [K03075]
- Sbal678_2890: protein-export membrane protein SecD [K03072]
- Sbal678_3443: protein-export membrane protein SecD [K03072]
- Sbal678_2889: protein-export membrane protein SecF [K03074]
- Sbal678_3442: protein-export membrane protein SecF [K03074]
- Sbal678_2891: preprotein translocase, YajC subunit [K03210]
- Sbal678_4551: membrane protein insertase, YidC/Oxa1 family domain containing [K03217]
- Sbal678_0430: preprotein translocase, SecA subunit [K03070; EC 7.4.2.8]
- Sbal678_0049: protein-export protein SecB [K03071]
- Sbal678_1316: signal recognition particle protein [K03106; EC 3.6.5.4]
- ffs (Sbal678_R0040): SRP RNA; RNA component of signal recognition particle [K01983]
- Sbal678_4328: signal recognition particle-docking protein FtsY [K03110]
- Sbal678_0437: twin-arginine translocation protein, TatA/E family subunit [K03116]
- Sbal678_0436: twin-arginine translocation protein, TatB subunit [K03117]
- Sbal678_0435: Sec-independent protein translocase, TatC subunit [K03118]
- Sbal678_1307: signal peptidase I [K03100; EC 3.4.21.89]
- Sbal678_2787: signal peptidase I [K03100; EC 3.4.21.89]
- Sbal678_1185: lipoprotein signal peptidase [K03101; EC 3.4.23.36]
